Transport, Inner Membrane in an organism or community that the file does not name (part 2 of 2)
Subsystem of 100 (emmaatlls/git_repository_emma), a genome-scale metabolic model of an organism or community that the file does not name. It holds 185 reactions and 56 genes.
The model file names no subsystems; reactions are grouped by the subsystem or pathway that their identifiers have in BiGG, VMH, KEGG or MetaCyc, so a group may be only a fragment of its pathway.

reaction | equation | compartment | EC | gene rule | PMID
Phosphatidate transport via ABC system (n-C14:0, periplasm) | ATP [cytosol] + H2O [cytosol] + 1,2-ditetradecanoyl-sn-glycerol 3-phosphate [cytosol] -> ADP [cytosol] + H+ [cytosol] + 1,2-ditetradecanoyl-sn-glycerol 3-phosphate [periplasm] + Phosphate [cytosol] | several | - | DNMBOK_04123 or DNMBOK_04700 | -
Phosphatidate transport via ABC system (n-C14:1, periplasm) | ATP [cytosol] + H2O [cytosol] + 1,2-ditetradec-7-enoyl-sn-glycerol 3-phosphate [cytosol] -> ADP [cytosol] + H+ [cytosol] + 1,2-ditetradec-7-enoyl-sn-glycerol 3-phosphate [periplasm] + Phosphate [cytosol] | several | - | DNMBOK_04123 or DNMBOK_04700 | -
Phosphatidate transport via ABC system (n-C16:0, periplasm) | ATP [cytosol] + H2O [cytosol] + 1,2-dihexadecanoyl-sn-glycerol 3-phosphate [cytosol] -> ADP [cytosol] + H+ [cytosol] + 1,2-dihexadecanoyl-sn-glycerol 3-phosphate [periplasm] + Phosphate [cytosol] | several | - | DNMBOK_03128 or DNMBOK_04123 or DNMBOK_04700 | -
Phosphatidate transport via ABC system (n-C16:1, periplasm) | ATP [cytosol] + H2O [cytosol] + 1,2-dihexadec-9-enoyl-sn-glycerol 3-phosphate [cytosol] -> ADP [cytosol] + H+ [cytosol] + 1,2-dihexadec-9-enoyl-sn-glycerol 3-phosphate [periplasm] + Phosphate [cytosol] | several | - | DNMBOK_03128 or DNMBOK_04123 or DNMBOK_04700 | -
Phosphatidate transport via ABC system (n-C18:0, periplasm) | ATP [cytosol] + H2O [cytosol] + 1,2-dioctadecanoyl-sn-glycerol 3-phosphate [cytosol] -> ADP [cytosol] + H+ [cytosol] + 1,2-dioctadecanoyl-sn-glycerol 3-phosphate [periplasm] + Phosphate [cytosol] | several | - | DNMBOK_03128 or DNMBOK_04123 or DNMBOK_04700 | -
Phosphatidate transport via ABC system (n-C18:1, periplasm) | ATP [cytosol] + H2O [cytosol] + 1,2-dioctadec-11-enoyl-sn-glycerol 3-phosphate [cytosol] -> ADP [cytosol] + H+ [cytosol] + 1,2-dioctadec-11-enoyl-sn-glycerol 3-phosphate [periplasm] + Phosphate [cytosol] | several | - | DNMBOK_03128 or DNMBOK_04123 or DNMBOK_04700 | -
Phosphatidylethanolamine transport via ABC system (n-C12:0, periplasm) | ATP [cytosol] + H2O [cytosol] + Phosphatidylethanolamine (didodecanoyl, n-C12:0) [cytosol] -> ADP [cytosol] + H+ [cytosol] + Phosphatidylethanolamine (didodecanoyl, n-C12:0) [periplasm] + Phosphate [cytosol] | several | - | DNMBOK_03128 or DNMBOK_04123 or DNMBOK_04700 | -
Phosphatidylethanolamine transport via ABC system (n-C14:0, periplasm) | ATP [cytosol] + H2O [cytosol] + Phosphatidylethanolamine (ditetradecanoyl, n-C14:0) [cytosol] -> ADP [cytosol] + H+ [cytosol] + Phosphatidylethanolamine (ditetradecanoyl, n-C14:0) [periplasm] + Phosphate [cytosol] | several | - | DNMBOK_03128 or DNMBOK_04123 or DNMBOK_04700 | -
Phosphatidylethanolamine transport via ABC system (n-C14:1, periplasm) | ATP [cytosol] + H2O [cytosol] + Phosphatidylethanolamine (ditetradec-7-enoyl, n-C14:1) [cytosol] -> ADP [cytosol] + H+ [cytosol] + Phosphatidylethanolamine (ditetradec-7-enoyl, n-C14:1) [periplasm] + Phosphate [cytosol] | several | - | DNMBOK_03128 or DNMBOK_04123 or DNMBOK_04700 | -
Phosphatidylethanolamine transport via ABC system (n-C16:0, periplasm) | ATP [cytosol] + H2O [cytosol] + Phosphatidylethanolamine (dihexadecanoyl, n-C16:0) [cytosol] -> ADP [cytosol] + H+ [cytosol] + Phosphatidylethanolamine (dihexadecanoyl, n-C16:0) [periplasm] + Phosphate [cytosol] | several | - | DNMBOK_03128 or DNMBOK_04123 or DNMBOK_04700 | -
Phosphatidylethanolamine transport via ABC system (n-C16:1, periplasm) | ATP [cytosol] + H2O [cytosol] + Phosphatidylethanolamine (dihexadec-9enoyl, n-C16:1) [cytosol] -> ADP [cytosol] + H+ [cytosol] + Phosphatidylethanolamine (dihexadec-9enoyl, n-C16:1) [periplasm] + Phosphate [cytosol] | several | - | DNMBOK_03128 or DNMBOK_04123 or DNMBOK_04700 | -
Phosphatidylethanolamine transport via ABC system (n-C18:0, periplasm) | ATP [cytosol] + H2O [cytosol] + Phosphatidylethanolamine (dioctadecanoyl, n-C18:0) [cytosol] -> ADP [cytosol] + H+ [cytosol] + Phosphatidylethanolamine (dioctadecanoyl, n-C18:0) [periplasm] + Phosphate [cytosol] | several | - | DNMBOK_03128 or DNMBOK_04123 or DNMBOK_04700 | -
Phosphatidylethanolamine transport via ABC system (n-C18:1, periplasm) | ATP [cytosol] + H2O [cytosol] + Phosphatidylethanolamine (dioctadec-11-enoyl, n-C18:1) [cytosol] -> ADP [cytosol] + H+ [cytosol] + Phosphatidylethanolamine (dioctadec-11-enoyl, n-C18:1) [periplasm] + Phosphate [cytosol] | several | - | DNMBOK_03128 or DNMBOK_04123 or DNMBOK_04700 | -
Phosphatidylglycerol transport via ABC system (n-C12:0, periplasm) | ATP [cytosol] + H2O [cytosol] + Phosphatidylglycerol (didodecanoyl, n-C12:0) [cytosol] -> ADP [cytosol] + H+ [cytosol] + Phosphatidylglycerol (didodecanoyl, n-C12:0) [periplasm] + Phosphate [cytosol] | several | - | DNMBOK_03128 or DNMBOK_04123 or DNMBOK_04700 | -
Phosphatidylglycerol transport via ABC system (n-C14:0, periplasm) | ATP [cytosol] + H2O [cytosol] + Phosphatidylglycerol (ditetradecanoyl, n-C14:0) [cytosol] -> ADP [cytosol] + H+ [cytosol] + Phosphatidylglycerol (ditetradecanoyl, n-C14:0) [periplasm] + Phosphate [cytosol] | several | - | DNMBOK_03128 or DNMBOK_04123 or DNMBOK_04700 | -
Phosphatidylglycerol transport via ABC system (n-C14:1, periplasm) | ATP [cytosol] + H2O [cytosol] + Phosphatidylglycerol (ditetradec-7-enoyl, n-C14:1) [cytosol] -> ADP [cytosol] + H+ [cytosol] + Phosphatidylglycerol (ditetradec-7-enoyl, n-C14:1) [periplasm] + Phosphate [cytosol] | several | - | DNMBOK_03128 or DNMBOK_04123 or DNMBOK_04700 | -
Phosphatidylglycerol transport via ABC system (n-C16:0, periplasm) | ATP [cytosol] + H2O [cytosol] + Phosphatidylglycerol (dihexadecanoyl, n-C16:0) [cytosol] -> ADP [cytosol] + H+ [cytosol] + Phosphatidylglycerol (dihexadecanoyl, n-C16:0) [periplasm] + Phosphate [cytosol] | several | - | DNMBOK_03128 or DNMBOK_04123 or DNMBOK_04700 | -
Phosphatidylglycerol transport via ABC system (n-C16:1, periplasm) | ATP [cytosol] + H2O [cytosol] + Phosphatidylglycerol (dihexadec-9-enoyl, n-C16:1) [cytosol] -> ADP [cytosol] + H+ [cytosol] + Phosphatidylglycerol (dihexadec-9-enoyl, n-C16:1) [periplasm] + Phosphate [cytosol] | several | - | DNMBOK_03128 or DNMBOK_04123 or DNMBOK_04700 | -
Phosphatidylglycerol transport via ABC system (n-C18:0, periplasm) | ATP [cytosol] + H2O [cytosol] + Phosphatidylglycerol (dioctadecanoyl, n-C18:0) [cytosol] -> ADP [cytosol] + H+ [cytosol] + Phosphatidylglycerol (dioctadecanoyl, n-C18:0) [periplasm] + Phosphate [cytosol] | several | - | DNMBOK_03128 or DNMBOK_04123 or DNMBOK_04700 | -
Phosphatidylglycerol transport via ABC system (n-C18:1, periplasm) | ATP [cytosol] + H2O [cytosol] + Phosphatidylglycerol (dioctadec-11-enoyl, n-C18:1) [cytosol] -> ADP [cytosol] + H+ [cytosol] + Phosphatidylglycerol (dioctadec-11-enoyl, n-C18:1) [periplasm] + Phosphate [cytosol] | several | - | DNMBOK_03128 or DNMBOK_04123 or DNMBOK_04700 | -
Phosphatidylglycerophosphate transport via ABC system (n-C12:0, periplasm) | ATP [cytosol] + H2O [cytosol] + Phosphatidylglycerophosphate (didodecanoyl, n-C12:0) [cytosol] -> ADP [cytosol] + H+ [cytosol] + Phosphatidylglycerophosphate (didodecanoyl, n-C12:0) [periplasm] + Phosphate [cytosol] | several | - | DNMBOK_03128 or DNMBOK_04123 or DNMBOK_04700 | -
Phosphatidylglycerophosphate transport via ABC system (n-C14:0, periplasm) | ATP [cytosol] + H2O [cytosol] + Phosphatidylglycerophosphate (ditetradecanoyl, n-C14:0) [cytosol] -> ADP [cytosol] + H+ [cytosol] + Phosphatidylglycerophosphate (ditetradecanoyl, n-C14:0) [periplasm] + Phosphate [cytosol] | several | - | DNMBOK_03128 or DNMBOK_04123 or DNMBOK_04700 | -
Phosphatidylglycerophosphate transport via ABC system (n-C14:1, periplasm) | ATP [cytosol] + H2O [cytosol] + Phosphatidylglycerophosphate (ditetradec-7-enoyl, n-C14:1) [cytosol] -> ADP [cytosol] + H+ [cytosol] + Phosphatidylglycerophosphate (ditetradec-7-enoyl, n-C14:1) [periplasm] + Phosphate [cytosol] | several | - | DNMBOK_03128 or DNMBOK_04123 or DNMBOK_04700 | -
Phosphatidylglycerophosphate transport via ABC system (n-C16:0, periplasm) | ATP [cytosol] + H2O [cytosol] + Phosphatidylglycerophosphate (dihexadecanoyl, n-C16:0) [cytosol] -> ADP [cytosol] + H+ [cytosol] + Phosphatidylglycerophosphate (dihexadecanoyl, n-C16:0) [periplasm] + Phosphate [cytosol] | several | - | DNMBOK_03128 or DNMBOK_04123 or DNMBOK_04700 | -
Phosphatidylglycerophosphate transport via ABC system (n-C16:1, periplasm) | ATP [cytosol] + H2O [cytosol] + Phosphatidylglycerophosphate (dihexadec-9-enoyl, n-C16:1) [cytosol] -> ADP [cytosol] + H+ [cytosol] + Phosphatidylglycerophosphate (dihexadec-9-enoyl, n-C16:1) [periplasm] + Phosphate [cytosol] | several | - | DNMBOK_03128 or DNMBOK_04123 or DNMBOK_04700 | -
Phosphatidylglycerophosphate transport via ABC system (n-C18:0, periplasm) | ATP [cytosol] + H2O [cytosol] + Phosphatidylglycerophosphate (dioctadecanoyl, n-C18:0) [cytosol] -> ADP [cytosol] + H+ [cytosol] + Phosphatidylglycerophosphate (dioctadecanoyl, n-C18:0) [periplasm] + Phosphate [cytosol] | several | - | DNMBOK_03128 or DNMBOK_04123 or DNMBOK_04700 | -
Phosphatidylglycerophosphate transport via ABC system (n-C18:1, periplasm) | ATP [cytosol] + H2O [cytosol] + Phosphatidylglycerophosphate (dioctadec-11-enoyl, n-C18:1) [cytosol] -> ADP [cytosol] + H+ [cytosol] + Phosphatidylglycerophosphate (dioctadec-11-enoyl, n-C18:1) [periplasm] + Phosphate [cytosol] | several | - | DNMBOK_03128 or DNMBOK_04123 or DNMBOK_04700 | -
Protoheme transport via ABC system  periplasm to cytosol | ATP [cytosol] + H2O [cytosol] + Protoheme [periplasm] -> ADP [cytosol] + H+ [cytosol] + Protoheme [cytosol] + Phosphate [cytosol] | several | - | - | -
L-phenylalanine reversible transport via proton symport (periplasm) | H+ [periplasm] + L-Phenylalanine [periplasm] -> H+ [cytosol] + L-Phenylalanine [cytosol] | several | - | DNMBOK_04752 | -
Inorganic diphosphatase (one proton translocation) (periplasm) | H2O [cytosol] + Diphosphate [cytosol] -> H+ [periplasm] + 2 Phosphate [cytosol] | several | 3.6.1.1 | DNMBOK_01001 | -
Na+/Propionate symporter (periplasm) | Sodium [periplasm] + Propionate (n-C3:0) [periplasm] -> Sodium [cytosol] + Propionate (n-C3:0) [cytosol] | several | - | - | -
L-Prolinylglycine (Pro-Gly) transport via ABC system (periplasm) | ATP [cytosol] + H2O [cytosol] + L-Prolinylglycine [periplasm] -> ADP [cytosol] + H+ [cytosol] + Phosphate [cytosol] + L-Prolinylglycine [cytosol] | several | - | - | -
L-proline transport via ABC system (periplasm) | ATP [cytosol] + H2O [cytosol] + L-Proline [periplasm] -> ADP [cytosol] + H+ [cytosol] + Phosphate [cytosol] + L-Proline [cytosol] | several | - | DNMBOK_02533 or DNMBOK_03760 | -
Putrescine transport via ABC system (periplasm) | ATP [cytosol] + H2O [cytosol] + Putrescine [periplasm] -> ADP [cytosol] + H+ [cytosol] + Phosphate [cytosol] + Putrescine [cytosol] | several | 3.6.3.31 | DNMBOK_02533 or DNMBOK_04902 | -
Pyruvate transport via sodium symport | Sodium [periplasm] + Pyruvate [periplasm] -> Sodium [cytosol] + Pyruvate [cytosol] | several | - | - | -
P methyltoluene passive diffusion | P-methyltoluene [periplasm] -> P-methyltoluene [cytosol] | several | - | - | -
R 3 Hydroxy acid transport diffusion C140   periplasm | 3 Hydroxytetradecanoic acid [periplasm] <-> 3 Hydroxytetradecanoic acid [cytosol] | several | - | - | -
D-ribose transport via ABC system (periplasm) | ATP [cytosol] + H2O [cytosol] + D-Ribose [periplasm] -> ADP [cytosol] + H+ [cytosol] + Phosphate [cytosol] + D-Ribose [cytosol] | several | 3.6.3.17 | DNMBOK_00762 or DNMBOK_03267 | -
L-rhamnose transport via proton symport (periplasm) | H+ [periplasm] + L-Rhamnose [periplasm] -> H+ [cytosol] + L-Rhamnose [cytosol] | several | - | DNMBOK_03682 | -
Salmochelin S4 transport via ABC system periplasm | ATP [cytosol] + H2O [cytosol] + Salmochelin-S4 [cytosol] -> ADP [cytosol] + H+ [cytosol] + Phosphate [cytosol] + Salmochelin-S4 [periplasm] | several | - | DNMBOK_03463 | -
Salmochelin SX facilitated transport periplasm | Salmochelin-SX [periplasm] <-> Salmochelin-SX [cytosol] | several | - | - | -
Shikimate transport in via proton symport (periplasm) | H+ [periplasm] + Shikimate [periplasm] -> H+ [cytosol] + Shikimate [cytosol] | several | - | DNMBOK_00922 | -
Sulfite transport via ABC system (periplasm) | ATP [cytosol] + H2O [cytosol] + Sulfite [periplasm] -> ADP [cytosol] + H+ [cytosol] + Phosphate [cytosol] + Sulfite [cytosol] | several | - | DNMBOK_05098 | -
Spermidine transport out via proton antiport (periplasm) | H+ [periplasm] + Spermidine [cytosol] -> H+ [cytosol] + Spermidine [periplasm] | several | - | DNMBOK_00116 | -
D Tartrate facilitated transport periplasm | D-tartrate [periplasm] <-> D-tartrate [cytosol] | several | - | - | -
Thiocyanate transport via diffusion  periplasm to periplasm | Thiocyanate [periplasm] <-> Thiocyanate [cytosol] | several | - | none (spontaneous) | -
Thymidine transport in via proton symport (periplasm) | H+ [periplasm] + Thymidine [periplasm] -> H+ [cytosol] + Thymidine [cytosol] | several | - | DNMBOK_03211 | -
L-threonine efflux transport via proton antiport (periplasm) | H+ [periplasm] + L-Threonine [cytosol] -> H+ [cytosol] + L-Threonine [periplasm] | several | - | DNMBOK_03201 | -
Trinitrotoluene transport via diffusion  periplasm to cytosol  irreversible | 2 4 6 Trinitrotoluene [periplasm] -> 2 4 6 Trinitrotoluene [cytosol] | several | - | - | -
Toluene transport in via proton symport | H+ [periplasm] + Toluene [periplasm] -> H+ [cytosol] + Toluene [cytosol] | several | - | - | -
L-tryptophan reversible transport via proton symport (periplasm) | H+ [periplasm] + L-Tryptophan [periplasm] -> H+ [cytosol] + L-Tryptophan [cytosol] | several | - | DNMBOK_04752 | -
Tetracycline transport | H+ [periplasm] + Tetracycline [periplasm] -> H+ [cytosol] + Tetracycline [cytosol] | several | - | - | -
L-tyrosine reversible transport via proton symport (periplasm) | H+ [periplasm] + L-Tyrosine [periplasm] -> H+ [cytosol] + L-Tyrosine [cytosol] | several | - | DNMBOK_04752 | -
Uridine transport in via proton symport (periplasm) | H+ [periplasm] + Uridine [periplasm] -> H+ [cytosol] + Uridine [cytosol] | several | - | DNMBOK_03211 | -
Xanthosine transport via proton symport (periplasm) | H+ [periplasm] + Xanthosine [periplasm] -> H+ [cytosol] + Xanthosine [cytosol] | several | - | DNMBOK_03211 | -
D-xylose transport in via proton symport (periplasm) | H+ [periplasm] + D-Xylose [periplasm] -> H+ [cytosol] + D-Xylose [cytosol] | several | - | DNMBOK_02707 or DNMBOK_04758 | -
L-arabinose transport via ABC system (periplasm) | L-Arabinose [periplasm] + ATP [cytosol] + H2O [cytosol] -> ADP [cytosol] + L-Arabinose [cytosol] + H+ [cytosol] + Phosphate [cytosol] | several | 3.6.3.17 | - | -
L-arabinose transport via proton antiport (periplasm) | L-Arabinose [cytosol] + H+ [periplasm] -> L-Arabinose [periplasm] + H+ [cytosol] | several | - | DNMBOK_03320 | -
Arsenate reversible transport via symport (periplasm) | Arsenate [periplasm] + H+ [periplasm] -> Arsenate [cytosol] + H+ [cytosol] | several | - | DNMBOK_02251 | -
Arsenate transporter via sodium antiport (periplasm) | Arsenate [cytosol] + Sodium [periplasm] -> Arsenate [periplasm] + Sodium [cytosol] | several | - | DNMBOK_02867 | -
Cadmium (Cd+2) transport out via proton antiport (periplasm) | Cadmium [cytosol] + H+ [periplasm] + Potassium [periplasm] -> Cadmium [periplasm] + H+ [cytosol] + Potassium [cytosol] | several | - | (DNMBOK_02879 and DNMBOK_02882) or (DNMBOK_02909 and DNMBOK_03243) | -
Ammonium transport out via K+ antiport (periplasm) | Potassium [cytosol] + Ammonium [periplasm] -> Potassium [periplasm] + Ammonium [cytosol] | several | - | DNMBOK_01787 | -
Cobalt transport out via proton antiporter (periplasm) | Co2+ [cytosol] + H+ [periplasm] + Potassium [periplasm] -> Co2+ [periplasm] + H+ [cytosol] + Potassium [cytosol] | several | - | (DNMBOK_02879 and DNMBOK_02882) or (DNMBOK_02909 and DNMBOK_03243) | -
Iron(II) transport out via antiport (periplasm) | Fe2+ [cytosol] + H+ [periplasm] + Potassium [periplasm] -> Fe2+ [periplasm] + H+ [cytosol] + Potassium [cytosol] | several | - | (DNMBOK_02879 and DNMBOK_02882) or (DNMBOK_02909 and DNMBOK_03243) | -
Iron (II) transport via ABC system (GTP) (periplasm) | Fe2+ [periplasm] + GTP [cytosol] + H2O [cytosol] -> Fe2+ [cytosol] + GDP [cytosol] + H+ [cytosol] + Phosphate [cytosol] | several | - | DNMBOK_01495 | -
H+/K+ gastric/non-gastric P-ATPase and ABC ATPase (periplasm) | ATP [cytosol] + H2O [cytosol] + Potassium [periplasm] -> ADP [cytosol] + H+ [periplasm] + Potassium [cytosol] + Phosphate [cytosol] | several | 3.6.3.10, 3.6.3.12 | DNMBOK_01599 | -
Nickel transport out via antiport (periplasm) | H+ [periplasm] + Potassium [periplasm] + Nickel [cytosol] -> H+ [cytosol] + Potassium [cytosol] + Nickel [periplasm] | several | - | (DNMBOK_02879 and DNMBOK_02882) or (DNMBOK_02909 and DNMBOK_03243) | -
Zinc transport out via antiport (periplasm) | H+ [periplasm] + Potassium [periplasm] + Zinc [cytosol] -> H+ [cytosol] + Potassium [cytosol] + Zinc [periplasm] | several | - | (DNMBOK_02879 and DNMBOK_02882) or (DNMBOK_02909 and DNMBOK_03243) | -
Choline transport via ABC system (periplasm) | ATP [cytosol] + Choline [periplasm] + H2O [cytosol] -> ADP [cytosol] + Choline [cytosol] + H+ [cytosol] + Phosphate [cytosol] | several | - | DNMBOK_02533 | -
Choline transport via proton antiport (periplasm) | Choline [cytosol] + H+ [periplasm] -> Choline [periplasm] + H+ [cytosol] | several | - | DNMBOK_01101 | -
D-carnitine transport via ABC system (periplasm) | ATP [cytosol] + D-Carnitine [periplasm] + H2O [cytosol] -> ADP [cytosol] + D-Carnitine [cytosol] + H+ [cytosol] + Phosphate [cytosol] | several | - | DNMBOK_03760 | -
L-carnitine/D-carnitine antiporter (periplasm) | D-Carnitine [cytosol] + L-Carnitine [periplasm] -> D-Carnitine [periplasm] + L-Carnitine [cytosol] | several | - | - | -
D-arabinose transport via proton symport (periplasm) | D Arabinose [periplasm] + H+ [periplasm] -> D Arabinose [cytosol] + H+ [cytosol] | several | - | - | -
D-arabinose transport via proton antiport (periplasm) | D Arabinose [cytosol] + H+ [periplasm] -> D Arabinose [periplasm] + H+ [cytosol] | several | - | DNMBOK_03320 | -
Glycine betaine transport via ABC system (periplasm) | ATP [cytosol] + Glycine betaine [periplasm] + H2O [cytosol] -> ADP [cytosol] + Glycine betaine [cytosol] + H+ [cytosol] + Phosphate [cytosol] | several | - | DNMBOK_02533 or DNMBOK_03760 | -
Glycine betaine transport via proton antiport (periplasm) | Glycine betaine [cytosol] + H+ [periplasm] -> Glycine betaine [periplasm] + H+ [cytosol] | several | - | DNMBOK_01101 | -
Guanosine transport in via proton symport (periplasm) | Guanosine [periplasm] + H+ [periplasm] -> Guanosine [cytosol] + H+ [cytosol] | several | - | DNMBOK_03211 | -
Guanosine transport out via proton antiport (periplasm) | Guanosine [cytosol] + H+ [periplasm] -> Guanosine [periplasm] + H+ [cytosol] | several | - | DNMBOK_01839 | -
Inosine transport in via proton symport (periplasm) | H+ [periplasm] + Inosine [periplasm] -> H+ [cytosol] + Inosine [cytosol] | several | - | DNMBOK_03211 | -
Inosine transport out via proton antiport (perisplasm) | H+ [periplasm] + Inosine [cytosol] -> H+ [cytosol] + Inosine [periplasm] | several | - | DNMBOK_01839 | -
Melibiose transport in via symport (periplasm) | H+ [periplasm] + Melibiose [periplasm] -> H+ [cytosol] + Melibiose [cytosol] | several | - | - | -
Melibiose transport in via antiport (periplasm) | H+ [periplasm] + Melibiose [cytosol] -> H+ [cytosol] + Melibiose [periplasm] | several | - | DNMBOK_03320 | -